Pyrimidine metabolism in Homo sapiens
Subsystem of blankName (saracardoso/Metabolic_Models), a genome-scale metabolic model of Homo sapiens. It holds 73 reactions and 75 genes.

- ADP + CTP <=> ATP + CDP in the mitochondria. MAR04030 (EC 2.7.4.6), encoded by NME1-NME2 or NME3 or NME4 or NME5 or NME7 or NME6 or NME1 or NME2. PMID 132087.
- ADP + dCTP => ATP + dCDP in the cytosol. MAR04670 (EC 2.7.4.6), encoded by NME1-NME2 or NME3 or NME4 or NME5 or NME7 or NME6 or NME1 or NME2. PMID 11768308, 2546816, 2832402. Closed in the default model.
- ADP + dCDP <=> ATP + dCMP in the cytosol. MAR04512 (EC 2.7.4.14), encoded by CMPK1. PMID 10462544, 11912132.
- dCMP + H2O => deoxycytidine + Pi in the cytosol. MAR04510 (EC 3.1.3.5), encoded by ACP3 or NT5C2 or NT5C1A or NT5C3A or NT5C or NT5E or NT5C3B or RBAK or NT5C1B or NT5M or NT5C1B-RDH14. PMID 11690631, 17405878, 6284244, 7999131. Closed in the default model.
- ATP + deoxycytidine => ADP + dCMP + H+ in the cytosol. MAR04513 (EC 2.7.1.74), encoded by DCK. PMID 12036920, 1657002, 213049, 8399394, 9342341, 9593124.
- deoxycytidine + H2O => deoxyuridine + NH3 in the cytosol. MAR04514 (EC 3.5.4.14), encoded by AICDA or CDA. Closed in the default model.
- deoxyuridine + dGTP => dGDP + dUMP + H+ in the cytosol. MAR06623 (EC 2.7.1.21), encoded by TK1. PMID 11812127.
- dUMP + H2O => deoxyuridine + Pi in the cytosol. MAR04642 (EC 3.1.3.-), encoded by NT5C or NT5M. Closed in the default model.
- 5,10-methylene-THF + dUMP <=> dihydrofolate + dTMP in the cytosol. MAR04644 (EC 2.1.1.45), encoded by TYMS. PMID 15375535, 15992031, 34155, 3567221, 8621617.
- dTMP + H2O => Pi + thymidine in the cytosol. MAR04056 (EC 3.1.3.5, 3.1.3.35), encoded by ACP3 or NT5C2 or NT5C1A or NT5C3A or NT5C or NT5E or NT5C3B or RBAK or NT5C1B or NT5M or NT5C1B-RDH14. PMID 14235544, 15262124, 15990964. Closed in the default model.
- 2-deoxy-D-ribose-1-phosphate + thymine <=> Pi + thymidine in the cytosol. MAR04485 (EC 2.4.2.1, 2.4.2.4), encoded by TYMP or PNP. PMID 15262124, 15990964.
- ADP + dTDP <=> ATP + dTMP in the cytosol. MAR04637 (EC 2.7.4.12, 2.7.4.9), encoded by DTYMK. PMID 8845311.
- ATP + dUDP => ADP + dUTP in the mitochondria. MAR04675 (EC 2.7.4.6), encoded by NME1-NME2 or NME3 or NME4 or NME5 or NME7 or NME6 or NME1 or NME2. PMID 132087. Closed in the default model.
- dUTP + H2O => dUMP + H+ + PPi in the mitochondria. MAR04643 (EC 3.6.1.23, 3.6.1.19), encoded by ITPA or DUT. PMID 8631816.
- dUTP + H2O + oxidized thioredoxin <=> thioredoxin + UTP in the mitochondria. MAR06621 (EC 1.17.4.1), encoded by (RRM2B and TXN2 and RRM1 and RRM2) or (RRM2B and TXN and RRM1 and RRM2). PMID 6997299, 8483833.
- thioredoxin + UTP => dUTP + H2O + oxidized thioredoxin in the mitochondria. Ribonucleoside-Diphosphate Reductase (EC 1.17.4.1), no gene assigned. PMID 6997299, 8483833. Closed in the default model.
- dADP + dTTP => dATP + dTDP in the mitochondria. MAR06615 (EC 2.7.4.6), encoded by NME1-NME2 or NME3 or NME4 or NME5 or NME7 or NME6 or NME1 or NME2. PMID 3026468. Closed in the default model.
- dADP + dTDP <=> dATP + dTMP in the mitochondria. MAR06612 (EC 2.7.4.9), encoded by DTYMK. PMID 8024690.
- dTMP + H2O => Pi + thymidine in the mitochondria. MAR04484 (EC 3.1.3.5, 3.1.3.35), encoded by ACP3 or NT5C2 or NT5C1A or NT5C3A or NT5C or NT5E or NT5C3B or RBAK or NT5C1B or NT5M or NT5C1B-RDH14. PMID 14235544, 15262124, 15990964. Closed in the default model.
- ATP + dTMP => ADP + dTDP in the mitochondria. DTMP Kinase in Mitochondria, encoded by DTYMK. PMID 17403938. Closed in the default model.
- dADP + dTTP => dATP + dTDP in the nucleus. MAR06616 (EC 2.7.4.6), encoded by NME1-NME2 or NME3 or NME4 or NME5 or NME7 or NME6 or NME1 or NME2. PMID 3026468. Closed in the default model.
- 2-methyl-3-oxopropanoate + alanine => D-3-amino-isobutanoate + pyruvate in the mitochondria. MAR03793 (EC 2.6.1.40), encoded by AGXT2. PMID 5773299. Closed in the default model.
- H+ + NADPH + oxidized thioredoxin => NADP+ + thioredoxin in the cytosol. MAR03931 (EC 1.8.1.9), encoded by TXNRD2 or TXNRD3 or TXNRD1. PMID 10462449, 11060283, 15110392.
- ADP + UDP <=> ATP + UMP in the cytosol. MAR04008 (EC 2.7.4.14, 2.7.4.4), encoded by CMPK1. PMID 10462544, 11912132, 132087, 7581800, 8867780.
- H2O + UMP => Pi + uridine in the cytosol. MAR03970 (EC 3.1.3.5), encoded by NT5C2 or NT5C1A or NT5C3A or NT5C or NT5E or NT5C3B or NT5C1B or NT5M or NT5C1B-RDH14. Closed in the default model.
- ITP + uridine => H+ + IDP + UMP in the cytosol. MAR03969 (EC 2.7.1.48), encoded by UCK1 or UCK2.
- Pi + uridine <=> ribose-1-phosphate + uracil in the cytosol. MAR04579 (EC 2.4.2.3), encoded by UPP2 or UPP1. PMID 8339277.
- PRPP + uracil => PPi + UMP in the cytosol. MAR04343 (EC 2.4.2.9), encoded by UPRT.
- 5,6-Dihydrouracil + NADP+ <=> H+ + NADPH + uracil in the cytosol. MAR04345 (EC 1.3.1.2), encoded by DPYD. PMID 15450176, 8429016.
- ATP + uridine => ADP + H+ + UMP in the cytosol. MAR05299 (EC 2.7.1.48), encoded by UCK1 or UCK2 or UCKL1. PMID 11306702, 9923963.
- dUTP + uridine => dUDP + H+ + UMP in the cytosol. MAR05352 (EC 2.7.1.48), encoded by UCK1 or UCK2 or UCKL1. PMID 11306702, 11494055, 64250, 9923963.
- 2 ATP + glutamine + H2O + HCO3- => 2 ADP + carbamoyl-phosphate + glutamate + 2 H+ + Pi in the cytosol. MAR04034 (EC 6.3.5.5), encoded by CAD. PMID 2472341, 29209, 8089153.
- H+ + N-carbamoyl-L-aspartate + Pi <=> aspartate + carbamoyl-phosphate in the cytosol. MAR04050 (EC 2.1.3.2), encoded by CAD. PMID 13319326, 29209.
- H+ + orotidine-5-phosphate => CO2 + UMP in the cytosol. MAR04036 (EC 4.1.1.23), encoded by UMPS. PMID 856170, 8631878, 9042911. Closed in the default model.
- H2O + UDP => H+ + Pi + UMP in the endoplasmic reticulum. MAR04059 (EC 3.6.1.5, 3.6.1.6), encoded by ENTPD2 or ENTPD1 or ENTPD3 or CANT1 or ENTPD5 or ENTPD8 or ENTPD4 or ENTPD6. PMID 10858452.
- H2O + UDP => H+ + Pi + UMP in the extracellular. MAR04060 (EC 3.6.1.5, 3.6.1.6), encoded by ENTPD2 or ENTPD1 or ENTPD3 or CANT1 or ENTPD5 or ENTPD8 or ENTPD4 or ENTPD6. PMID 10858452. Closed in the default model.
- H2O + UDP-glucose => glucose-1-phosphate + 2 H+ + UMP in the cytosol. MAR04127 (EC 3.6.1.8, 3.6.1.9, 3.6.1.45), encoded by ENPP3 or NUDT14 or ENPP1. PMID 11579996, 11946484, 12429023, 12846830, 1315502, 2822037, 2848456, 3001038, 4403504, 7532398, 7860751, 8001561. Closed in the default model.
- CMP + H2O => cytidine + Pi in the cytosol. MAR04177 (EC 3.1.3.5), encoded by ACP3 or NT5C2 or NT5C1A or NT5C3A or NT5C or NT5E or NT5C3B or RBAK or NT5C1B or NT5M or NT5C1B-RDH14. PMID 7479738. Closed in the default model.
- cytidine + GTP => CMP + GDP + H+ in the cytosol. MAR04182 (EC 2.7.1.-), encoded by FAM20B or FN3KRP or NOL9 or FN3K or FGGY. Closed in the default model.
- cytidine + H2O => NH3 + uridine in the cytosol. MAR04580 (EC 3.5.4.5), encoded by AICDA or CDA or APOBEC4. PMID 17066440, 17560270, 17640070, 17672864, 18306229. Closed in the default model.
- cytidine + dUTP => CMP + dUDP + H+ in the cytosol. MAR04676 (EC 2.7.1.48), encoded by UCK1 or UCK2 or UCKL1. PMID 11306702, 9923963.
- CMP + H2O => cytidine + Pi in the extracellular. MAR04179 (EC 3.1.3.5), encoded by ACP3 or NT5C2 or NT5C1A or NT5C3A or NT5C or NT5E or NT5C3B or RBAK or NT5C1B or NT5M or NT5C1B-RDH14. PMID 7479738.
- CTP + H2O => CDP + H+ + Pi in the extracellular. MAR04192 (EC 3.6.1.5), encoded by ENTPD1 or ENTPD3 or ENTPD8. PMID 15652174, 16752921, 17095758.
- CDP + H2O => CMP + H+ + Pi in the extracellular. MAR04183 (EC 3.6.1.5), encoded by ENTPD1 or ENTPD3 or ENTPD8. PMID 15652174, 16752921, 17095758. Closed in the default model.
- H+ + PEP + UDP => pyruvate + UTP in the cytosol. MAR04210 (EC 2.7.1.40), encoded by PKM or PKLR. PMID 1009117, 7154942. Closed in the default model.
- dTDP + H+ + PEP <=> dTTP + pyruvate in the cytosol. MAR06627 (EC 2.7.1.40), encoded by PKM or PKLR. PMID 8967971, 10585400.
- dADP + dTTP => dATP + dTDP in the cytosol. MAR06614 (EC 2.7.4.6), encoded by NME1-NME2 or NME3 or NME4 or NME5 or NME7 or NME6 or NME1 or NME2. PMID 3026468. Closed in the default model.
- ADP + dTTP => ATP + dTDP in the cytosol. MAR04635 (EC 2.7.4.6), encoded by NME1-NME2 or NME3 or NME4 or NME5 or NME7 or NME6 or NME1 or NME2. PMID 132087. Closed in the default model.
- ADP + UTP => ATP + UDP in the cytosol. MAR04006 (EC 2.7.4.6), encoded by NME1-NME2 or NME3 or NME4 or NME5 or NME7 or NME6 or NME1 or NME2. PMID 132087. Closed in the default model.
- ATP + NH3 + UTP => ADP + CTP + H+ + Pi in the cytosol. MAR04032 (EC 6.3.4.2), encoded by CTPS2 or CTPS1. PMID 10064135, 7695960, 8365402, 932036.
- ADP + CTP => ATP + CDP in the cytosol. MAR04028 (EC 2.7.4.6), encoded by NME1-NME2 or NME3 or NME4 or NME5 or NME7 or NME6 or NME1 or NME2. PMID 132087. Closed in the default model.
- ATP + glutamine + H2O + UTP => ADP + CTP + glutamate + 2 H+ + Pi in the cytosol. MAR04194 (EC 6.3.4.2), encoded by CTPS2 or CTPS1. PMID 16820675, 932036.
- H2O + UTP => H+ + PPi + UMP in the extracellular. MAR04211 (EC 3.6.1.19), encoded by ITPA. PMID 15652174, 16752921, 17095758.
- 5,6-Dihydrouracil + H2O => 3-ureidopropionate + H+ in the cytosol. MAR04346 (EC 3.5.2.2), encoded by DPYSL2 or DPYSL3 or DPYS. PMID 2827580. Closed in the default model.
- H+ + NADH + thymine => dihydrothymine + NAD+ in the cytosol. MAR04470 (EC 1.3.1.2), encoded by DPYD. PMID 1260500, 8615641.
- dihydrothymine + H2O => 3-ureidoisobutyrate + H+ in the cytosol. MAR04736 (EC 3.5.2.2), encoded by DPYS. PMID 17065093. Closed in the default model.
- 3-ureidoisobutyrate + H+ + H2O => CO2 + D-3-amino-isobutanoate + NH3 in the cytosol. MAR04819 (EC 3.5.1.6), encoded by UPB1. PMID 10542323, 3678231. Closed in the default model.
- 3-ureidoisobutyrate + 2 H+ + H2O => CO2 + D-3-amino-isobutanoate + NH4+ in the cytosol. Beta-Ureidopropionase (D-3-Amino-Isobutanoate Forming) (EC 3.5.1.6), encoded by UPB1. PMID 11508704, 5773299. Closed in the default model.
- H+ + NADH + thymine => dihydrothymine + NAD+ in the mitochondria. MAR04471 (EC 1.3.1.2), encoded by DPYD. PMID 1260500, 8615641.
- H+ + NADPH + thymine => dihydrothymine + NADP+ in the cytosol. MAR04472 (EC 1.3.1.2), encoded by DPYD. PMID 15450176.
- orotidine-5-phosphate + PPi => orotate + PRPP in the cytosol. MAR04577 (EC 2.4.2.10), encoded by UMPS. PMID 6338005. Closed in the default model.
- (S)-dihydroorotate [cytosol] + ubiquinone [mitochondria] <=> orotate [cytosol] + ubiquinol [mitochondria]. MAR04575 (EC 1.3.5.2, 1.3.1.14), encoded by DHODH. PMID 184741, 199900, 216313, 2540819, 3733756, 6186531, 7196415, 8925840, 9179295.
- (S)-dihydroorotate + H2O <=> H+ + N-carbamoyl-L-aspartate in the cytosol. MAR04608 (EC 3.5.2.3), encoded by CAD. PMID 2903106, 4831620.
- dCTP + H2O => dUTP + NH3 in the cytosol. MAR04672 (EC 3.5.4.13), no gene assigned. Closed in the default model.
- ADP + dUTP => ATP + dUDP in the cytosol. MAR04673 (EC 2.7.4.6), encoded by NME1-NME2 or NME3 or NME4 or NME5 or NME7 or NME6 or NME1 or NME2. PMID 132087. Closed in the default model.
- dUTP + H2O => dUMP + H+ + PPi in the cytosol. DUTP Diphosphatase, no gene assigned. Closed in the default model.
- thioredoxin + UTP => dUTP + H2O + oxidized thioredoxin in the nucleus. MAR06622 (EC 1.17.4.1), encoded by (RRM2B and TXN2 and RRM1 and RRM2) or (RRM2B and TXN and RRM1 and RRM2). PMID 6997299, 8483833.
- deoxyuridine + dGTP => dGDP + dUMP + H+ in the mitochondria. MAR06624 (EC 2.7.1.21), encoded by TK2. PMID 11812127.
- 2-deoxy-D-ribose-1-phosphate + H2O => deoxyribose + Pi in the cytosol. MAR08072, no gene assigned.
- cytosine + H2O => NH3 + uracil in the cytosol. MAR08637, no gene assigned.
- H2O + dGTP <=> H+ + PPi + dGMP in the extracellular. 2-Deoxyguanosine 5-Triphosphate Pyrophosphohydrolase (EC 3.6.1.19), encoded by ITPA. PMID 15652174, 16752921, 17095758.
- H2O + dTTP => H+ + Pi + dTDP in the extracellular. DTTP Nucleotidohydrolase (EC 3.6.1.39), encoded by ENTPD1 or ENTPD3 or ENTPD8. PMID 1320895, 6097526, 6297538. Closed in the default model.
- H2O + dTDP => H+ + Pi + dTMP in the extracellular. DTDP Diphosphohydrolase (EC 3.6.1.5), encoded by ENTPD1 or ENTPD3 or ENTPD8. PMID 15652174, 16752921, 17095758. Closed in the default model.

Genes: NME1-NME2, NME3, NME4, NME5, NME7, NME6, NME1, NME2, AGXT2, TXNRD2, TXNRD3, TXNRD1, UCK1, UCK2, NT5C2, NT5C1A, NT5C3A, NT5C, NT5E, NT5C3B, NT5C1B, NT5M, NT5C1B-RDH14, CMPK1, CTPS2, CTPS1, CAD, UMPS, ACP3, RBAK, ENTPD2, ENTPD1, ENTPD3, CANT1, ENTPD5, ENTPD8, ENTPD4, ENTPD6, ENPP3, NUDT14, ENPP1, FAM20B, FN3KRP, NOL9, FN3K, FGGY, PKM, PKLR, ITPA, UPRT, DPYD, DPYSL2, DPYSL3, DPYS, TYMP, PNP, DCK, AICDA, CDA, UPP2, UPP1, APOBEC4, DHODH, DTYMK, DUT, TYMS, UCKL1, UPB1, RRM2B, TXN2, RRM1, RRM2, TXN, TK1, TK2